Thiamine metabolism in Haemophilus somnus (strain 2336)
Subsystem of Path2Models BMID000000141203, a genome-scale metabolic model of Haemophilus somnus (strain 2336). It holds 8 reactions and 6 genes.
The model assigns no subsystems; reactions are grouped by the KEGG pathway of their KEGG reaction, so a group may be only a fragment of its pathway. Arrows are two-way because the pipeline did not curate directions.

- L-cysteine zwitterion + [Enzyme]-cysteine <=> L-alanine zwitterion + [Enzyme]-S-sulfanylcysteine in the intracellular. L-cysteine:[ThiI] sulfurtransferase (EC 2.8.1.7), encoded by HSM_RS00785 [HSM_0154]. KEGG R07460.
- [Enzyme]-S-sulfanylcysteine + C15813 <=> C15814 in the intracellular. R07461, encoded by thiI [HSM_1380]. KEGG R07461.
- H(+) + pyruvate + D-glyceraldehyde 3-phosphate <=> CO(2) + 1-deoxy-D-xylulose 5-phosphate(2-) in the intracellular. 1-Deoxy-D-xylulose-5-phosphate pyruvate-lyase (carboxylating) (EC 2.2.1.7), encoded by dxs [HSM_1383] or MetaCyc_GHWT_1418_MONOMER. KEGG R05636.
- H(+) + 2-Methyl-4-amino-5-hydroxymethylpyrimidine diphosphate + 4-methyl-5-(2-phosphonatooxyethyl)thiazole(2-) <=> diphosphate(3-) + thiamine(1+) monophosphate(2-) in the intracellular. 2-methyl-4-amino-5-hydroxymethylpyrimidine-diphosphate:4-methyl-5-(2-phosphoethyl)-thiazole 2-methyl-4-aminopyridine-5-methenyltransferase (EC 2.5.1.3), no gene assigned. KEGG R03223.
- ATP + thiamine(1+) monophosphate(2-) <=> ADP + Thiamine diphosphate in the intracellular. ATP:thiamin-phosphate phosphotransferase (EC 2.7.4.16), encoded by thiL [HSM_1301] or MetaCyc_GHWT_1337_MONOMER. KEGG R00617.
- H2O + Thiamine diphosphate <=> H(+) + thiamine(1+) monophosphate(2-) + phosphate in the intracellular. Thiamin diphosphate phosphohydrolase (EC 3.6.1.15), encoded by thiL [HSM_1301]. KEGG R00615.
- H(+) + ADP + 4-methyl-5-(2-phosphonatooxyethyl)thiazole(2-) <=> ATP + 5-(2-hydroxyethyl)-4-methylthiazole in the intracellular. ATP:4-methyl-5-(2-hydroxyethyl)-thiazole 2-phosphotransferase (EC 2.7.1.50), no gene assigned. KEGG R04448.
- 2-(2-carboxy-4-methylthiazol-5-yl)ethyl phosphate <=> (R,Z)- 2-(2-carboxy-4-methylthiazol-5(2H)-ylidene)ethyl phosphate in the intracellular. 2-(2-carboxy-4-methylthiazol-5-yl)ethyl phosphate isomerase (EC 5.3.99.10), no gene assigned. KEGG R09977.